model_modified (SysBioChalmers/EnzymeConstrained_humanModels): Oxidative phosphorylation
Organism: Homo sapiens
9 reactions and 225 genes.

reaction | equation | compartment | EC | gene rule | PMID
HMR_3975 | H2O + PPi → 2 Pi | endoplasmic reticulum | 3.6.1.1 | LHPP or PPA2 or PRUNE1 or PPA1 | -
HMR_3977 | H2O + PPi → 2 Pi | cytosol | 3.6.1.1 | LHPP or PPA2 or PRUNE1 or PPA1 | -
HMR_3979 | H2O + PPi → 2 Pi | peroxisome | 3.6.1.1 | LHPP or PPA2 or PRUNE1 or PPA1 | -
HMR_6911 | FADH2 + ubiquinone ⇌ FAD + ubiquinol | mitochondria | 1.5.5.1 | ETFB or ETFA or SDHC or ETFDH | -
HMR_6912 | H2O + PPi → 2 Pi | mitochondria | 3.6.1.1 | LHPP or PPA2 or PRUNE1 or PPA1 | -
HMR_6916 | ADP [mitochondria] + 4 H+ [cytosol] + Pi [mitochondria] → ATP [mitochondria] + 4 H+ [mitochondria] + H2O [mitochondria] | several | 3.6.1.3, 3.6.1.5, 3.6.3.1, 3.6.3.10, 3.6.3.14, 3.6.3.8, 3.6.3.9, 3.6.4.3, 3.6.4.4, 3.6.4.6, 3.6.4.12, 3.6.4.13 | RECQL or DDX11 or ATP2C1 or SPAST or ATP6V0A1 or MTREX or ATP6V1H or ENTPD2 or ATP9A or ATP11B or ATP2B4 or DDX20 or DDX3Y or DHX8 or ATP11A or ATP1B3 or ATP2B1 or ATP6AP1 or MCM2 or NSF or MCM6 or DDX1 or ATP8B1 or ATRX or DDX18 or DDX24 or ATP5F1D or DDX17 or MCM5 or ATP6V1D or CHD8 or KIF3B or DHX35 or ATP11C or KATNAL1 or MCM4 or ERCC2 or ATP1A3 or DDX49 or DDX50 or RECQL5 or DDX5 or DHX15 or DDX6 or TCIRG1 or ATP5F1B or DDX55 or CHD4 or MCM9 or MCM3 or ATP6V0E1 or ATP6V1A or IFIH1 or ATP5PB or ATP6V0B or DDX54 or DDX39A or ATPAF1 or ATP5F1E or CHD6 or DDX27 or DMAC2L or DDX31 or MCM8 or ATP6V1F or INO80 or ATP8B3 or ATP6V1E1 or DHX30 or FBH1 or ATP5MC2 or DHX9 or DDX56 or BRIP1 or ATP6V1G1 or ENTPD1 or DNA2 or SMARCAL1 or PIF1 or DHX38 or DDX52 or EIF4A3 or ATP1B1 or ATP8B2 or ATP6V1C2 or SNRNP200 or DQX1 or ATP10D or DDX46 or ATP6V1B2 or DHX37 or ATP5F1A or CHD1 or ATP5MC3 or ATP5PF or ATP6V1C1 or ATAD2 or EIF4A2 or ATP5MC1 or ATP6V0D1 or RECQL4 or SMARCAD1 or ERCC3 or DHX57 or ATP1A1 or RAD54L2 or WRN or ATP5F1C or DDX21 or ATP9B or MCM7 or NAV2 or ATP5MG or ATP5PD or ATP5ME or CHD3 or ATP6V0E2 or CANT1 or CHD7 or ATPAF2 or CHD2 or DDX23 or ATP2A2 or DHX36 or CHD9 or DDX10 or RUVBL2 or DDX41 or DDX51 or ATP6V0A2 or ATP6V0C or KATNA1 or GTF2F2 or ATP2A1 or BLM or DDX42 or DDX39B or MT-ATP6 or DHX16 or DDX47 or DDX3X or ATP5MF or ATP5PO or ATP6V1E2 or RTEL1 | -
HMR_6921 | 5 H+ [mitochondria] + NADH [mitochondria] + ubiquinone [mitochondria] → 4 H+ [cytosol] + NAD+ [mitochondria] + ubiquinol [mitochondria] | several | 1.6.5.3 | NDUFAB1 or NDUFS1 or NDUFB4 or NDUFB2 or NDUFB7 or EARS2 or NDUFC1 or NDUFS8 or IK or NDUFS7 or NDUFB3 or NDUFA8 or NDUFA1 or NDUFA5 or NDUFA10 or NDUFA2 or NDUFB5 or NDUFA9 or NDUFB10 or NDUFS6 or NDUFB11 or NDUFB9 or NDUFC2 or NDUFS2 or NDUFV3 or NDUFS4 or NDUFB6 or NDUFB8 or NDUFV1 or NDUFS5 or NDUFA3 or NDUFA11 or NDUFV2 or NDUFB1 or NDUFA12 or NDUFA6 or NDUFA13 or COXFA4 or MT-ND6 or MT-ND2 or MT-ND5 or MT-ND3 or MT-ND4 or MT-ND1 or MT-ND4L or NDUFS3 | -
HMR_6914 | 4 ferrocytochrome C [mitochondria] + 8 H+ [mitochondria] + O2 [mitochondria] → 4 ferricytochrome C [mitochondria] + 4 H+ [cytosol] + 2 H2O [mitochondria] | several | 1.9.3.1 | COX15 or COX6A1 or COX7A2 or COX7A2L or COX6B1 or COX7C or COX4I1 or COX7B or COX5B or COX17 or COX6C or COX8A or COX5A or MT-CO2 or MT-CO1 or MT-CO3 | -
HMR_6918 | 2 ferricytochrome C [mitochondria] + 2 H+ [mitochondria] + ubiquinol [mitochondria] → 2 ferrocytochrome C [mitochondria] + 4 H+ [cytosol] + ubiquinone [mitochondria] | several | 1.10.2.2 | UQCRC1 or UQCR11 or UQCRC2 or UQCRB or UQCRQ or UQCRFS1 or UQCRH or CYC1 or UQCR10 or MT-CYB | -

Genes: LHPP, PPA2, PRUNE1, PPA1, ETFB, ETFA, SDHC, ETFDH, COX15, COX6A1, COX7A2, COX7A2L, COX6B1, COX7C, COX4I1, COX7B, COX5B, COX17, COX6C, COX8A, COX5A, MT-CO2, MT-CO1, MT-CO3, RECQL, DDX11, ATP2C1, SPAST, ATP6V0A1, MTREX, ATP6V1H, ENTPD2, ATP9A, ATP11B, ATP2B4, DDX20, DDX3Y, DHX8, ATP11A, ATP1B3, ATP2B1, ATP6AP1, MCM2, NSF, MCM6, DDX1, ATP8B1, ATRX, DDX18, DDX24, ATP5F1D, DDX17, MCM5, ATP6V1D, CHD8, KIF3B, DHX35, ATP11C, KATNAL1, MCM4, ERCC2, ATP1A3, DDX49, DDX50, RECQL5, DDX5, DHX15, DDX6, TCIRG1, ATP5F1B, DDX55, CHD4, MCM9, MCM3, ATP6V0E1, ATP6V1A, IFIH1, ATP5PB, ATP6V0B, DDX54, DDX39A, ATPAF1, ATP5F1E, CHD6, DDX27, DMAC2L, DDX31, MCM8, ATP6V1F, INO80, ATP8B3, ATP6V1E1, DHX30, FBH1, ATP5MC2, DHX9, DDX56, BRIP1, ATP6V1G1, ENTPD1, DNA2, SMARCAL1, PIF1, DHX38, DDX52, EIF4A3, ATP1B1, ATP8B2, ATP6V1C2, SNRNP200, DQX1, ATP10D, DDX46, ATP6V1B2, DHX37, ATP5F1A, CHD1, ATP5MC3, ATP5PF, ATP6V1C1, ATAD2, EIF4A2, ATP5MC1, ATP6V0D1, RECQL4, SMARCAD1, ERCC3, DHX57, ATP1A1, RAD54L2, WRN, ATP5F1C, DDX21, ATP9B, MCM7, NAV2, ATP5MG, ATP5PD, ATP5ME, CHD3, ATP6V0E2, CANT1, CHD7, ATPAF2, CHD2, DDX23, ATP2A2, DHX36, CHD9, DDX10, RUVBL2, DDX41, DDX51, ATP6V0A2, ATP6V0C, KATNA1, GTF2F2, ATP2A1, BLM, DDX42, DDX39B, MT-ATP6, DHX16, DDX47, DDX3X, ATP5MF, ATP5PO, ATP6V1E2, RTEL1, UQCRC1, UQCR11, UQCRC2, UQCRB, UQCRQ, UQCRFS1, UQCRH, CYC1, UQCR10, MT-CYB, NDUFAB1, NDUFS1, NDUFB4, NDUFB2, NDUFB7, EARS2, NDUFC1, NDUFS8, IK, NDUFS7, NDUFB3, NDUFA8, NDUFA1, NDUFA5, NDUFA10, NDUFA2, NDUFB5, NDUFA9, NDUFB10, NDUFS6, NDUFB11, NDUFB9, NDUFC2, NDUFS2, NDUFV3, NDUFS4, NDUFB6, NDUFB8, NDUFV1, NDUFS5, NDUFA3, NDUFA11, NDUFV2, NDUFB1, NDUFA12, NDUFA6, NDUFA13, COXFA4, MT-ND6, MT-ND2, MT-ND5, MT-ND3, MT-ND4, MT-ND1, MT-ND4L, NDUFS3